One subsystem of ECO_iJO1366 (wbryant/incognito), a genome-scale metabolic model of Escherichia coli str. K-12 substr. MG1655: 19 reactions and 20 genes.

- L-Aspartate + ATP <=> 4-Phospho-L-aspartate + ADP in the cytoplasm. aspartate kinase (EC 2.7.2.4), encoded by thrA [b0002] or metL [b3940] or lysC [b4024].
- L-Aspartate 4-semialdehyde + NADP+ + Phosphate <=> 4-Phospho-L-aspartate + H+ + NADPH in the cytoplasm. aspartate-semialdehyde dehydrogenase (EC 1.2.1.11), encoded by asd [b3433].
- L-Allo-threonine + NADP+ <=> L-2-Amino-3-oxobutanoate + H+ + NADPH in the cytoplasm. L-allo-threonine dehydrogenase (EC 1.1.1.381), encoded by ydfG [b1539].
- L-2-Amino-3-oxobutanoate + H+ => Aminoacetone + CO2 in the cytoplasm. L-2-amino-3-oxobutanoate decarboxylation (spontaneous) (EC 1.1.1.381), spontaneous (no gene).
- Aminoacetone + H+ + NADH <=> 1-Aminopropan-2-ol + NAD+ in the cytoplasm. aminopropanol dehydrogenase reversible (EC 1.1.1.75), encoded by gldA [b3945].
- L-Homoserine + NADP+ <=> L-Aspartate 4-semialdehyde + H+ + NADPH in the cytoplasm. homoserine dehydrogenase (NADPH) (EC 1.1.1.3), encoded by metL [b3940] or thrA [b0002].
- L-Aspartate 4-semialdehyde + Pyruvate => 2,3-Dihydrodipicolinate + H+ + 2 H2O in the cytoplasm. dihydrodipicolinate synthase (EC 4.2.1.52), encoded by dapA [b2478].
- 2,3-Dihydrodipicolinate + H+ + NADPH => NADP+ + 2,3,4,5-Tetrahydrodipicolinate in the cytoplasm. dihydrodipicolinate reductase (NADPH) (EC 1.3.1.26), encoded by dapB [b0031].
- H2O + Succinyl-CoA + 2,3,4,5-Tetrahydrodipicolinate => CoA + N-Succinyl-2-L-amino-6-oxoheptanedioate in the cytoplasm. tetrahydrodipicolinate succinylase (EC 2.3.1.117), encoded by dapD [b0166].
- 2-Oxoglutarate + N-Succinyl-LL-2,6-diaminoheptanedioate <=> L-Glutamate + N-Succinyl-2-L-amino-6-oxoheptanedioate in the cytoplasm. succinyldiaminopimelate transaminase (EC 2.6.1.17), encoded by argD [b3359].
- ATP + L-Homoserine => ADP + H+ + O-Phospho-L-homoserine in the cytoplasm. homoserine kinase (EC 2.7.1.39), encoded by thrB [b0003].
- H2O + O-Phospho-L-homoserine => Phosphate + L-Threonine in the cytoplasm. threonine synthase (EC 4.2.3.1), encoded by thrC [b0004].
- L-Threonine => Acetaldehyde + Glycine in the cytoplasm. Threonine aldolase (EC 4.1.2.5), encoded by glyA [b2551] or ltaE [b0870].
- H2O + L-Threonine O-3-phosphate => Phosphate + L-Threonine in the periplasm. phospho-L-threonine phosphatase (periplasmic) (EC 3.1.3), encoded by aphA [b4055].
- H2O + N-Succinyl-LL-2,6-diaminoheptanedioate => LL-2,6-Diaminoheptanedioate + Succinate in the cytoplasm. succinyl-diaminopimelate desuccinylase (EC 3.5.1.18), encoded by dapE [b2472].
- LL-2,6-Diaminoheptanedioate <=> meso-2,6-Diaminoheptanedioate in the cytoplasm. diaminopimelate epimerase (EC 5.1.1.7), encoded by dapF [b3809].
- meso-2,6-Diaminoheptanedioate + H+ => CO2 + L-Lysine in the cytoplasm. diaminopimelate decarboxylase (EC 4.1.1.20), encoded by lysA [b2838].
- H+ + L-Lysine => 1,5-Diaminopentane + CO2 in the cytoplasm. lysine decarboxylase (EC 4.1.1.18), encoded by ldcC [b0186] or cadA [b4131].
- L-Allo-threonine => Acetaldehyde + Glycine in the cytoplasm. L-allo-Threonine Aldolase (EC 4.1.2.5), encoded by glyA [b2551] or ltaE [b0870].

Subsystem: Threonine and Lysine Metabolism